AGORA2 Actinobacillus pleuropneumoniae serovar 11 str 56153: Starch and sucrose metabolism
Organism: Actinobacillus pleuropneumoniae serovar 11 str 56153
17 reactions and 12 genes.

- Maltose + maltotriose -> D-glucose + Maltotetraose in the cytosol. Amylomaltase (maltotriose) (EC 2.4.1.25), encoded by APPSER11_RS06675.
- 2 Sucrose <-> 1F-beta-D-Fructosylsucrose + D-glucose in the cytosol. Sucrose:sucrose 1F-beta-D-fructosyltransferase, encoded by WP_026042304.1.
- Maltose + Maltotetraose -> D-glucose + maltopentaose in the cytosol. Amylomaltase (maltotetraose) (EC 2.4.1.25), encoded by APPSER11_RS06675.
- Maltose + maltopentaose -> D-glucose + Maltohexaose in the cytosol. Amylomaltase (maltopentaose) (EC 2.4.1.25), encoded by APPSER11_RS06675.
- Maltose + Maltohexaose -> D-glucose + maltoheptaose in the cytosol. Amylomaltase (maltohexaose) (EC 2.4.1.25), encoded by APPSER11_RS06675.
- maltoheptaose + phosphate <-> D-Glucose 1-phosphate + Maltohexaose in the cytosol. Maltodextrin phosphorylase (maltoheptaose) (EC 2.4.1.1), encoded by APPSER11_RS06635.
- 3-Phospho-D-glyceroyl phosphate + D-Glucose 1-phosphate -> 3-Phospho-D-glycerate + Alpha-D-Glucose 1,6-bisphosphate in the cytosol. 3 phospho D glyceroyl phosphate alpha D glucose 1 phosphate 6 phosphotransferase, encoded by APPSER11_RS06070.
- 2 D-Glucose 1-phosphate + H+ -> Alpha-D-Glucose 1,6-bisphosphate + D-glucose in the cytosol. D Glucose 1 phosphate D glucose 1 phosphate 6 phosphotransferase irreversible, encoded by WP_005604735.1.
- maltopentaose + phosphate <-> D-Glucose 1-phosphate + Maltotetraose in the cytosol. Maltodextrin phosphorylase (maltopentaose) (EC 2.4.1.1), encoded by APPSER11_RS06635.
- Maltohexaose + phosphate <-> D-Glucose 1-phosphate + maltopentaose in the cytosol. Maltodextrin phosphorylase (maltohexaose) (EC 2.4.1.1), encoded by APPSER11_RS06635.
- ATP + cellobiose -> 6-Phospho-beta-D-glucosyl-(1,4)-D-glucose + ADP + H+ in the cytosol. beta-glucoside kinase, cellobiose kinase, encoded by APPSER11_RS00695.
- H2O + Sucrose 6-phosphate -> D-Fructose + D-Glucose 6-phosphate in the cytosol. beta-fructofuranosidase (EC 3.2.1.26), no gene assigned.
- ADP alpha-D-glucoside(2-) -> ADP + Glycogen + H+ in the cytosol. glycogen synthase (ADPGlc) (EC 2.4.1.21), encoded by APPSER11_RS01860.
- Glycogen + phosphate -> D-Glucose 1-phosphate in the cytosol. glycogen phosphorylase, encoded by APPSER11_RS06635 or (DRF63_RS01875 [WP_005596322.1] or APPSER11_RS01865 or glgP [WP_005598208.1]).
- H2O + Maltose -> 2 D-glucose in the cytosol. Alpha-Glucosidase (EC 3.2.1.20), encoded by APPSER11_RS10860.
- H2O + Maltose 6-phosphate -> D-Glucose 6-phosphate + D-glucose in the cytosol. maltose-6-phosphate hydrolase (EC 3.2.1.122), no gene assigned.
- H2O + UDPglucose -> D-Glucose 1-phosphate + 2 H+ + UMP in the cytosol. UDPglucose Pyrophosphohydrolase (EC 3.6.1.45, 3.6.1.8, 3.6.1.9), encoded by APPSER11_RS04050.